Retinol metabolism in Clostridium acetobutylicum (strain ATCC 824 / DSM 792 / JCM 1419 / LMG 5710 / VKM B-1787)
Subsystem of Path2Models BMID000000141447, a genome-scale metabolic model of Clostridium acetobutylicum (strain ATCC 824 / DSM 792 / JCM 1419 / LMG 5710 / VKM B-1787). It holds 2 reactions and 1 gene.
The model assigns no subsystems; reactions are grouped by the KEGG pathway of their KEGG reaction, so a group may be only a fragment of its pathway. Arrows are two-way because the pipeline did not curate directions.

1. retinol:NAD+ oxidoreductase (MNXR4592_i), EC 1.1.1.1, 1.1.1.105
   H(+) + NADH(2-) + retinal ⇌ all-trans-retinol + NAD(+)  (intracellular)
   Genes: CA_C3375

2. retinol: NADP+ oxidoreductase (MNXR4593_i), EC 1.1.1.-, 1.1.1.105, 1.1.1.300
   H(+) + retinal + NADPH ⇌ all-trans-retinol + NADP(+)  (intracellular)
   Genes: CA_C3375